Pathway: Biosynthesis of amino acids - Pseudomyxococcus hansupus
KEGG pathway mym01230
Organism: Pseudomyxococcus hansupus (Prokaryotes > Bacteria > Myxococcota > Pseudomyxococcus)
Projected from a reference pathway through KEGG orthologs, so not all of it need apply to this organism.
Only part of this genome's gene assignments is listed here.
Class: Pathway map

This map presents a modular architecture of the biosynthesis pathways of twenty amino acids, which may be viewed as consisting of the core part and its extensions. The core part is the KEGG module for conversion of three-carbon compounds from glyceraldehyde-3P to pyruvate, together with the pathways around serine and glycine. This KEGG module is the most conserved one in the KEGG MODULE database and is found in almost all the completely sequenced genomes. The extensions are the pathways containing the reaction modules RM001, RM033, RM032, and RM002 for biosynthesis of branched-chain amino acids (left) and basic amino acids (bottom), and the pathways for biosynthesis of histidine and aromatic amino acids (top right). It is interesting to note that the so-called essential amino acids that cannot be synthesized in human and other organisms generally appear in these extensions. Furthermore, the bottom extension of basic amino acids appears to be most divergent containing multiple pathways for lysine biosynthesis and multiple gene sets for arginine biosynthesis.

Lysine biosynthesis, succinyl-DAP pathway, aspartate => lysine (module M00016, complete in this genome)
(1) L-Aspartate => 4-Phospho-L-aspartate. ATP + L-Aspartate <=> ADP + 4-Phospho-L-aspartate (R00480, EC 2.7.2.4). Catalysed by aspartate kinase: A176_002007, A176_003458; bifunctional aspartokinase / homoserine dehydrogenase 1: A176_004771, A176_006006.
(2) 4-Phospho-L-aspartate => L-Aspartate 4-semialdehyde. L-Aspartate 4-semialdehyde + Orthophosphate + NADP+ <=> 4-Phospho-L-aspartate + NADPH + H+ (R02291, EC 1.2.1.11). Catalysed by aspartate-semialdehyde dehydrogenase: A176_003956, A176_004479.
(3) L-Aspartate 4-semialdehyde => (2S,4S)-4-Hydroxy-2,3,4,5-tetrahydrodipicolinate. L-Aspartate 4-semialdehyde + Pyruvate <=> (2S,4S)-4-Hydroxy-2,3,4,5-tetrahydrodipicolinate + H2O (R10147, EC 4.3.3.7). Catalysed by 4-hydroxy-tetrahydrodipicolinate synthase: A176_000968.
(4) (2S,4S)-4-Hydroxy-2,3,4,5-tetrahydrodipicolinate => 2,3,4,5-Tetrahydrodipicolinate. 2,3,4,5-Tetrahydrodipicolinate + NAD+ + H2O <=> (2S,4S)-4-Hydroxy-2,3,4,5-tetrahydrodipicolinate + NADH + H+ (R04198, EC 1.17.1.8). Catalysed by 4-hydroxy-tetrahydrodipicolinate reductase: A176_000969. Alternatively: 2,3,4,5-Tetrahydrodipicolinate + NADP+ + H2O <=> (2S,4S)-4-Hydroxy-2,3,4,5-tetrahydrodipicolinate + NADPH + H+ (R04199, EC 1.17.1.8). Catalysed by 4-hydroxy-tetrahydrodipicolinate reductase: A176_000969.
(5) 2,3,4,5-Tetrahydrodipicolinate => N-Succinyl-2-L-amino-6-oxoheptanedioate. Succinyl-CoA + 2,3,4,5-Tetrahydrodipicolinate + H2O <=> CoA + N-Succinyl-2-L-amino-6-oxoheptanedioate (R04365, EC 2.3.1.117). Catalysed by 2,3,4,5-tetrahydropyridine-2,6-dicarboxylate N-succinyltransferase: A176_000065.
(6) N-Succinyl-2-L-amino-6-oxoheptanedioate => N-Succinyl-LL-2,6-diaminoheptanedioate. N-Succinyl-LL-2,6-diaminoheptanedioate + 2-Oxoglutarate <=> N-Succinyl-2-L-amino-6-oxoheptanedioate + L-Glutamate (R04475, EC 2.6.1.17). Catalysed by acetylornithine/N-succinyldiaminopimelate aminotransferase: A176_003995, A176_004233; N-succinyldiaminopimelate aminotransferase: A176_003183.
(7) N-Succinyl-LL-2,6-diaminoheptanedioate => LL-2,6-Diaminoheptanedioate. N-Succinyl-LL-2,6-diaminoheptanedioate + H2O <=> Succinate + LL-2,6-Diaminoheptanedioate (R02734, EC 3.5.1.18). Catalysed by succinyl-diaminopimelate desuccinylase: A176_000067.
(8) LL-2,6-Diaminoheptanedioate <=> meso-2,6-Diaminoheptanedioate (R02735, EC 5.1.1.7). Catalysed by diaminopimelate epimerase: A176_001830.
(9) meso-2,6-Diaminoheptanedioate => L-Lysine. meso-2,6-Diaminoheptanedioate <=> L-Lysine + CO2 (R00451, EC 4.1.1.20). Catalysed by diaminopimelate decarboxylase: A176_000967, A176_004685.

Methionine biosynthesis, aspartate => homoserine => methionine (module M00017, complete in this genome)
(1) L-Aspartate => 4-Phospho-L-aspartate. Reaction R00480 (A176_002007, A176_003458, A176_004771, A176_006006), as in step 1 of module M00016.
(2) 4-Phospho-L-aspartate => L-Aspartate 4-semialdehyde. Reaction R02291 (A176_003956, A176_004479), as in step 2 of module M00016.
(3) L-Aspartate 4-semialdehyde => L-Homoserine. L-Homoserine + NAD+ <=> L-Aspartate 4-semialdehyde + NADH + H+ (R01773, EC 1.1.1.3). Catalysed by bifunctional aspartokinase / homoserine dehydrogenase 1: A176_004771, A176_006006. Alternatively: L-Homoserine + NADP+ <=> L-Aspartate 4-semialdehyde + NADPH + H+ (R01775, EC 1.1.1.3). Catalysed by bifunctional aspartokinase / homoserine dehydrogenase 1: A176_004771, A176_006006.
(4) L-Homoserine => O-Succinyl-L-homoserine. Succinyl-CoA + L-Homoserine <=> CoA + O-Succinyl-L-homoserine (R01777, EC 2.3.1.46). Catalysed by homoserine O-acetyltransferase/O-succinyltransferase: A176_000994.
(5) O-Succinyl-L-homoserine => L-Cystathionine. O-Succinyl-L-homoserine + L-Cysteine <=> L-Cystathionine + Succinate (R03260, EC 2.5.1.48). Catalysed by cystathionine gamma-synthase: A176_005034, A176_006007.
(6) From the product of step 3: L-Homoserine => O-Phospho-L-homoserine. ATP + L-Homoserine <=> ADP + O-Phospho-L-homoserine (R01771, EC 2.7.1.39). Catalysed by homoserine kinase type II: A176_004520.
(7) O-Phospho-L-homoserine => L-Cystathionine. Reaction R13363.
(8) L-Cystathionine => L-Homocysteine. L-Cystathionine + H2O <=> L-Homocysteine + Ammonia + Pyruvate (R01286, EC 4.4.1.13). Catalysed by cysteine-S-conjugate beta-lyase: A176_006008.
(9) L-Homocysteine => L-Methionine. 5-Methyltetrahydrofolate + L-Homocysteine <=> Tetrahydrofolate + L-Methionine (R00946, EC 2.1.1.13). Catalysed by 5-methyltetrahydrofolate--homocysteine methyltransferase: A176_005020.

Histidine biosynthesis, PRPP => histidine (module M00026, complete in this genome)
(1) 5-Phospho-alpha-D-ribose 1-diphosphate => 1-(5-Phospho-D-ribosyl)-ATP. 1-(5-Phospho-D-ribosyl)-ATP + Diphosphate <=> ATP + 5-Phospho-alpha-D-ribose 1-diphosphate (R01071, EC 2.4.2.17). Catalysed by ATP phosphoribosyltransferase: A176_002670.
(2) 1-(5-Phospho-D-ribosyl)-ATP => Phosphoribosyl-AMP. 1-(5-Phospho-D-ribosyl)-ATP + H2O <=> Phosphoribosyl-AMP + Diphosphate (R04035, EC 3.6.1.31). Catalysed by phosphoribosyl-AMP cyclohydrolase / phosphoribosyl-ATP pyrophosphohydrolase: A176_002678.
(3) Phosphoribosyl-AMP => 5-(5-Phospho-D-ribosylaminoformimino)-1-(5-phosphoribosyl)-imidazole-4-carboxamide. Phosphoribosyl-AMP + H2O <=> 5-(5-Phospho-D-ribosylaminoformimino)-1-(5-phosphoribosyl)-imidazole-4-carboxamide (R04037, EC 3.5.4.19). Catalysed by phosphoribosyl-AMP cyclohydrolase / phosphoribosyl-ATP pyrophosphohydrolase: A176_002678.
(4) 5-(5-Phospho-D-ribosylaminoformimino)-1-(5-phosphoribosyl)-imidazole-4-carboxamide <=> N-(5'-Phospho-D-1'-ribulosylformimino)-5-amino-1-(5''-phospho-D-ribosyl)-4-imidazolecarboxamide (R04640, EC 5.3.1.16). Catalysed by phosphoribosyl isomerase A: A176_002674.
(5) N-(5'-Phospho-D-1'-ribulosylformimino)-5-amino-1-(5''-phospho-D-ribosyl)-4-imidazolecarboxamide => D-erythro-1-(Imidazol-4-yl)glycerol 3-phosphate. N-(5'-Phospho-D-1'-ribulosylformimino)-5-amino-1-(5''-phospho-D-ribosyl)-4-imidazolecarboxamide + L-Glutamine <=> D-erythro-1-(Imidazol-4-yl)glycerol 3-phosphate + 1-(5'-Phosphoribosyl)-5-amino-4-imidazolecarboxamide + L-Glutamate (R04558, EC 4.3.2.10). Catalysed by imidazole glycerol-phosphate synthase subunit HisF: A176_002676; imidazole glycerol-phosphate synthase subunit HisH: A176_002673.
(6) D-erythro-1-(Imidazol-4-yl)glycerol 3-phosphate => 3-(Imidazol-4-yl)-2-oxopropyl phosphate. D-erythro-1-(Imidazol-4-yl)glycerol 3-phosphate <=> 3-(Imidazol-4-yl)-2-oxopropyl phosphate + H2O (R03457, EC 4.2.1.19). Catalysed by imidazoleglycerol-phosphate dehydratase: A176_002675.
(7) 3-(Imidazol-4-yl)-2-oxopropyl phosphate => L-Histidinol phosphate. L-Histidinol phosphate + 2-Oxoglutarate <=> 3-(Imidazol-4-yl)-2-oxopropyl phosphate + L-Glutamate (R03243, EC 2.6.1.9). Catalysed by histidinol-phosphate aminotransferase: A176_002672, A176_002870.
(8) L-Histidinol phosphate => L-Histidinol. L-Histidinol phosphate + H2O <=> L-Histidinol + Orthophosphate (R03013, EC 3.1.3.15). Catalysed by histidinol-phosphatase: A176_002677.
(9) L-Histidinol => L-Histidinal. L-Histidinol + NAD+ <=> L-Histidinal + NADH + H+ (R03012, EC 1.1.1.23). Catalysed by histidinol dehydrogenase: A176_002671.
(10) L-Histidinal => L-Histidine. L-Histidinal + H2O + NAD+ <=> L-Histidine + NADH + H+ (R01163, EC 1.1.1.23). Catalysed by histidinol dehydrogenase: A176_002671.

Tryptophan biosynthesis, chorismate => tryptophan (module M00023, complete in this genome)
(1) Chorismate => Anthranilate. Chorismate + Ammonia <=> Anthranilate + Pyruvate + H2O (R00985, EC 4.1.3.27). Catalysed by anthranilate synthase component I: A176_000818; anthranilate synthase component II: A176_000819. Alternatively: Chorismate + L-Glutamine <=> Anthranilate + Pyruvate + L-Glutamate (R00986, EC 4.1.3.27). Catalysed by anthranilate synthase component I: A176_000818; anthranilate synthase component II: A176_000819.
(2) Anthranilate => N-(5-Phospho-D-ribosyl)anthranilate. N-(5-Phospho-D-ribosyl)anthranilate + Diphosphate <=> Anthranilate + 5-Phospho-alpha-D-ribose 1-diphosphate (R01073, EC 2.4.2.18). Catalysed by anthranilate phosphoribosyltransferase: A176_000828.
(3) N-(5-Phospho-D-ribosyl)anthranilate <=> 1-(2-Carboxyphenylamino)-1-deoxy-D-ribulose 5-phosphate (R03509, EC 5.3.1.24). Catalysed by phosphoribosylanthranilate isomerase: A176_000826; phosphoribosyl isomerase A: A176_002674.
(4) 1-(2-Carboxyphenylamino)-1-deoxy-D-ribulose 5-phosphate => Indoleglycerol phosphate. 1-(2-Carboxyphenylamino)-1-deoxy-D-ribulose 5-phosphate <=> Indoleglycerol phosphate + CO2 + H2O (R03508, EC 4.1.1.48). Catalysed by indole-3-glycerol phosphate synthase: A176_000827.
(5) Indoleglycerol phosphate => L-Tryptophan. L-Serine + Indoleglycerol phosphate <=> L-Tryptophan + D-Glyceraldehyde 3-phosphate + H2O (R02722, EC 4.2.1.20). Catalysed by tryptophan synthase alpha chain: A176_000824; tryptophan synthase beta chain: A176_000825.

Glycolysis, core module involving three-carbon compounds (module M00002, complete in this genome)
(1) Glycerone phosphate <=> D-Glyceraldehyde 3-phosphate. D-Glyceraldehyde 3-phosphate <=> Glycerone phosphate (R01015, EC 5.3.1.1). Catalysed by triosephosphate isomerase (TIM): A176_004198.
(2) D-Glyceraldehyde 3-phosphate <=> 3-Phospho-D-glyceroyl phosphate. D-Glyceraldehyde 3-phosphate + Orthophosphate + NAD+ <=> 3-Phospho-D-glyceroyl phosphate + NADH + H+ (R01061, EC 1.2.1.12). Catalysed by glyceraldehyde 3-phosphate dehydrogenase (phosphorylating): A176_004200.
(3) 3-Phospho-D-glyceroyl phosphate <=> 3-Phospho-D-glycerate. ATP + 3-Phospho-D-glycerate <=> ADP + 3-Phospho-D-glyceroyl phosphate (R01512, EC 2.7.2.3). Catalysed by phosphoglycerate kinase: A176_004199.
(4) 3-Phospho-D-glycerate <=> 2-Phospho-D-glycerate. 2-Phospho-D-glycerate <=> 3-Phospho-D-glycerate (R01518, EC 5.4.2.11, 5.4.2.12). Catalysed by 2,3-bisphosphoglycerate-dependent phosphoglycerate mutase: A176_001411; 2,3-bisphosphoglycerate-independent phosphoglycerate mutase: A176_004337, A176_005754; 2,3-bisphosphoglycerate-dependent phosphoglycerate mutase: A176_004466.
(5) 2-Phospho-D-glycerate <=> Phosphoenolpyruvate. 2-Phospho-D-glycerate <=> Phosphoenolpyruvate + H2O (R00658, EC 4.2.1.11). Catalysed by enolase 1/2/3: A176_002445.
(6) Phosphoenolpyruvate => Pyruvate. ATP + Pyruvate <=> ADP + Phosphoenolpyruvate (R00200, EC 2.7.1.40). Catalysed by pyruvate kinase: A176_000601, A176_003399.

Pentose phosphate pathway, non-oxidative phase, fructose-6P => ribose-5P (module M00007, complete in this genome)
(1) D-Fructose 6-phosphate + D-Glyceraldehyde 3-phosphate <=> D-Erythrose 4-phosphate + D-Xylulose 5-phosphate (R01067, EC 2.2.1.1). Catalysed by transketolase: A176_003863, A176_007168.
(2) D-Erythrose 4-phosphate + D-Fructose 6-phosphate <=> Sedoheptulose 7-phosphate + D-Glyceraldehyde 3-phosphate. Sedoheptulose 7-phosphate + D-Glyceraldehyde 3-phosphate <=> D-Erythrose 4-phosphate + D-Fructose 6-phosphate (R08575, EC 2.2.1.2). Catalysed by transaldolase: A176_000974, A176_003864.
(3) Sedoheptulose 7-phosphate + D-Glyceraldehyde 3-phosphate <=> D-Ribose 5-phosphate + D-Xylulose 5-phosphate (R01641, EC 2.2.1.1). Catalysed by transketolase: A176_003863, A176_007168.
(4) D-Xylulose 5-phosphate <=> D-Ribulose 5-phosphate. D-Ribulose 5-phosphate <=> D-Xylulose 5-phosphate (R01529, EC 5.1.3.1). Catalysed by ribulose-phosphate 3-epimerase: A176_000603.
(5) D-Ribulose 5-phosphate <=> D-Ribose 5-phosphate. D-Ribose 5-phosphate <=> D-Ribulose 5-phosphate (R01056, EC 5.3.1.6). Catalysed by ribose 5-phosphate isomerase A: A176_001462; ribose 5-phosphate isomerase B: A176_002125.

Citrate cycle, first carbon oxidation, oxaloacetate => 2-oxoglutarate (module M00010, complete in this genome)
(1) Oxaloacetate + Acetyl-CoA => Citrate. Citrate + CoA <=> Acetyl-CoA + H2O + Oxaloacetate (R00351, EC 2.3.3.1). Catalysed by citrate synthase: A176_003392.
(2) Citrate => Isocitrate. Citrate <=> cis-Aconitate + H2O (R01325, EC 4.2.1.3). Catalysed by aconitate hydratase A / 2-methylisocitrate dehydratase: A176_005640. Then: Isocitrate <=> cis-Aconitate + H2O (R01900, EC 4.2.1.3). Catalysed by aconitate hydratase A / 2-methylisocitrate dehydratase: A176_005640. Alternatively: Citrate <=> Isocitrate (R01324, EC 4.2.1.3). Catalysed by aconitate hydratase A / 2-methylisocitrate dehydratase: A176_005640.
(3) Isocitrate => 2-Oxoglutarate. Isocitrate + NADP+ <=> Oxalosuccinate + NADPH + H+ (R01899, EC 1.1.1.42). Catalysed by isocitrate dehydrogenase: A176_003374. Then: Oxalosuccinate <=> 2-Oxoglutarate + CO2 (R00268, EC 1.1.1.42). Catalysed by isocitrate dehydrogenase: A176_003374. Alternatively: Isocitrate + NADP+ <=> 2-Oxoglutarate + CO2 + NADPH + H+ (R00267, EC 1.1.1.42). Catalysed by isocitrate dehydrogenase: A176_003374. Alternatively: Isocitrate + NAD+ <=> 2-Oxoglutarate + CO2 + NADH + H+ (R00709, EC 1.1.1.41). Catalysed by isocitrate dehydrogenase (NAD+): A176_000564.

Serine biosynthesis, glycerate-3P => serine (module M00020, complete in this genome)
(1) 3-Phospho-D-glycerate <=> 3-Phosphonooxypyruvate. 3-Phospho-D-glycerate + NAD+ <=> 3-Phosphonooxypyruvate + NADH + H+ (R01513, EC 1.1.1.95). Catalysed by D-3-phosphoglycerate dehydrogenase / 2-oxoglutarate reductase: A176_000545.
(2) 3-Phosphonooxypyruvate <=> O-Phospho-L-serine. O-Phospho-L-serine + 2-Oxoglutarate <=> 3-Phosphonooxypyruvate + L-Glutamate (R04173, EC 2.6.1.52). Catalysed by phosphoserine aminotransferase: A176_001944.
(3) O-Phospho-L-serine => L-Serine. O-Phospho-L-serine + H2O <=> L-Serine + Orthophosphate (R00582, EC 3.1.3.3). Catalysed by phosphoserine phosphatase: A176_005879.

Cysteine biosynthesis, serine => cysteine (module M00021, complete in this genome)
(1) L-Serine => O-Acetyl-L-serine. L-Serine + Acetyl-CoA <=> O-Acetyl-L-serine + CoA (R00586, EC 2.3.1.30). Catalysed by serine O-acetyltransferase: A176_003690, A176_005408, A176_007083.
(2) O-Acetyl-L-serine + Hydrogen sulfide => L-Cysteine. O-Acetyl-L-serine + Hydrogen sulfide <=> L-Cysteine + Acetate (R00897, EC 2.5.1.47). Catalysed by cysteine synthase: A176_002734, A176_005409, A176_005981.

Cysteine biosynthesis, homocysteine + serine => cysteine (module M00338, complete in this genome)
(1) L-Serine + L-Homocysteine => L-Cystathionine. L-Serine + L-Homocysteine <=> L-Cystathionine + H2O (R01290, EC 4.2.1.22). Catalysed by cystathionine beta-synthase: A176_004957.
(2) L-Cystathionine => L-Cysteine. L-Cystathionine + H2O <=> L-Cysteine + Ammonia + 2-Oxobutanoate (R01001, EC 4.4.1.1). Catalysed by cystathionine gamma-lyase: A176_004962.

Shikimate pathway, phosphoenolpyruvate + erythrose-4P => chorismate (module M00022, partly present)
(1) Phosphoenolpyruvate + D-Erythrose 4-phosphate => 2-Dehydro-3-deoxy-D-arabino-heptonate 7-phosphate. Phosphoenolpyruvate + D-Erythrose 4-phosphate + H2O <=> 2-Dehydro-3-deoxy-D-arabino-heptonate 7-phosphate + Orthophosphate (R01826, EC 2.5.1.54). Catalysed by 3-deoxy-7-phosphoheptulonate synthase: A176_000829, A176_003385, A176_003768.
(2) 2-Dehydro-3-deoxy-D-arabino-heptonate 7-phosphate => 3-Dehydroquinate. 2-Dehydro-3-deoxy-D-arabino-heptonate 7-phosphate <=> 3-Dehydroquinate + Orthophosphate (R03083, EC 4.2.3.4). Catalysed by 3-dehydroquinate synthase: A176_003390.
(3) 3-Dehydroquinate => 3-Dehydroshikimate. 3-Dehydroquinate <=> 3-Dehydroshikimate + H2O (R03084, EC 4.2.1.10). Catalysed by 3-dehydroquinate dehydratase II: A176_005585.
(4) 3-Dehydroshikimate => Shikimate. Reaction R02413.
(5) Shikimate => Shikimate 3-phosphate. ATP + Shikimate <=> ADP + Shikimate 3-phosphate (R02412, EC 2.7.1.71). Catalysed by shikimate kinase: A176_003387.
(6) Shikimate 3-phosphate => 5-O-(1-Carboxyvinyl)-3-phosphoshikimate. Phosphoenolpyruvate + Shikimate 3-phosphate <=> Orthophosphate + 5-O-(1-Carboxyvinyl)-3-phosphoshikimate (R03460, EC 2.5.1.19). Catalysed by 3-phosphoshikimate 1-carboxyvinyltransferase: A176_003391.
(7) 5-O-(1-Carboxyvinyl)-3-phosphoshikimate => Chorismate. 5-O-(1-Carboxyvinyl)-3-phosphoshikimate <=> Chorismate + Orthophosphate (R01714, EC 4.2.3.5). Catalysed by chorismate synthase: A176_003389.

Arginine biosynthesis, glutamate => acetylcitrulline => arginine (module M00845, partly present)
(1) L-Glutamate => N-Acetyl-L-glutamate. Reaction R00259.
(2) N-Acetyl-L-glutamate => N-Acetyl-L-glutamate 5-phosphate. ATP + N-Acetyl-L-glutamate <=> ADP + N-Acetyl-L-glutamate 5-phosphate (R02649, EC 2.7.2.8). Catalysed by acetylglutamate kinase: A176_001780.
(3) N-Acetyl-L-glutamate 5-phosphate => N-Acetyl-L-glutamate 5-semialdehyde. Reaction R03443.
(4) N-Acetyl-L-glutamate 5-semialdehyde => N-Acetylornithine. N-Acetylornithine + 2-Oxoglutarate <=> N-Acetyl-L-glutamate 5-semialdehyde + L-Glutamate (R02283, EC 2.6.1.11). Catalysed by acetylornithine/N-succinyldiaminopimelate aminotransferase: A176_003995, A176_004233.
(5) N-Acetylornithine + Carbamoyl phosphate => N-Acetyl-L-citrulline. Carbamoyl phosphate + N-Acetylornithine <=> Orthophosphate + N-Acetyl-L-citrulline (R07245, EC 2.1.3.9). Catalysed by N-acetylornithine carbamoyltransferase: A176_001781.
(6) N-Acetyl-L-citrulline => L-Citrulline. N-Acetyl-L-citrulline + H2O <=> Acetate + L-Citrulline (R09107, EC 3.5.1.16). Catalysed by acetylornithine deacetylase: A176_001779, A176_005957.
(7) L-Citrulline + L-Aspartate => N-(L-Arginino)succinate. ATP + L-Citrulline + L-Aspartate <=> AMP + Diphosphate + N-(L-Arginino)succinate (R01954, EC 6.3.4.5). Catalysed by argininosuccinate synthase: A176_001777.
(8) N-(L-Arginino)succinate => L-Arginine + Fumarate. N-(L-Arginino)succinate <=> Fumarate + L-Arginine (R01086, EC 4.3.2.1). Catalysed by argininosuccinate lyase: A176_001778.

Tyrosine biosynthesis, chorismate => HPP => tyrosine (module M00025, partly present)
(1) Chorismate <=> Prephenate (R01715, EC 5.4.99.5). Catalysed by chorismate mutase / prephenate dehydratase: A176_003766.
(2) Prephenate => 3-(4-Hydroxyphenyl)pyruvate. Prephenate + NAD+ <=> 3-(4-Hydroxyphenyl)pyruvate + CO2 + NADH + H+ (R01728, EC 1.3.1.12). Catalysed by prephenate dehydrogenase: A176_001064.
(3) 3-(4-Hydroxyphenyl)pyruvate => L-Tyrosine. L-Tyrosine + 2-Oxoglutarate <=> 3-(4-Hydroxyphenyl)pyruvate + L-Glutamate (R00734, EC 2.6.1.1, 2.6.1.9). Catalysed by aspartate aminotransferase: A176_003560, A176_006496; histidinol-phosphate aminotransferase: A176_002672, A176_002870.

Further reactions
Pyruvate => (S)-2-Acetolactate. (S)-2-Acetolactate + CO2 <=> 2 Pyruvate (R00226, EC 2.2.1.6). Catalysed by acetolactate synthase I/II/III large subunit: A176_004183.
3-Methyl-2-oxobutanoic acid <=> L-Valine. L-Valine + 2-Oxoglutarate <=> 3-Methyl-2-oxobutanoic acid + L-Glutamate (R01214, EC 2.6.1.42). Catalysed by branched-chain amino acid aminotransferase: A176_004023.
2-Oxobutanoate => (S)-2-Aceto-2-hydroxybutanoate. Pyruvate + 2-Oxobutanoate <=> (S)-2-Aceto-2-hydroxybutanoate + CO2 (R08648, EC 2.2.1.6). Catalysed by acetolactate synthase I/II/III large subunit: A176_004183.
(S)-3-Methyl-2-oxopentanoic acid <=> L-Isoleucine. L-Isoleucine + 2-Oxoglutarate <=> (S)-3-Methyl-2-oxopentanoic acid + L-Glutamate (R02199, EC 2.6.1.42). Catalysed by branched-chain amino acid aminotransferase: A176_004023.
L-Threonine => 2-Oxobutanoate. L-Threonine <=> 2-Oxobutanoate + Ammonia (R00996, EC 4.3.1.19). Catalysed by threonine dehydratase: A176_001029; L-serine/L-threonine ammonia-lyase: A176_000728.
L-Methionine => S-Adenosyl-L-methionine. Orthophosphate + Diphosphate + S-Adenosyl-L-methionine <=> ATP + L-Methionine + H2O (R00177, EC 2.5.1.6). Catalysed by S-adenosylmethionine synthetase: A176_000364.
N-Acetylornithine => L-Ornithine. N-Acetylornithine + H2O <=> Acetate + L-Ornithine (R00669, EC 3.5.1.16). Catalysed by acetylornithine deacetylase: A176_001779, A176_005957.
LysW-gamma-L-alpha-aminoadipyl 6-phosphate => LysW-gamma-L-alpha-aminoadipate 6-semialdehyde. LysW-gamma-L-alpha-aminoadipyl 6-phosphate + NADPH + H+ <=> LysW-gamma-L-alpha-aminoadipate 6-semialdehyde + NADP+ + Orthophosphate (R09777, EC 1.2.1.103). Catalysed by [amino group carrier protein]-6-phospho-L-2-aminoadipate/5-phospho-L-glutamate reductase: A176_001775.
O-Phospho-L-homoserine => L-Threonine. O-Phospho-L-homoserine + H2O <=> L-Threonine + Orthophosphate (R01466, EC 4.2.3.1). Catalysed by threonine synthase: A176_003521.
LysW-L-glutamyl 5-phosphate => LysW-L-glutamate 5-semialdehyde. LysW-L-glutamyl 5-phosphate + NADPH + H+ <=> LysW-L-glutamate 5-semialdehyde + NADP+ + Orthophosphate (R10931, EC 1.2.1.106). Catalysed by [amino group carrier protein]-6-phospho-L-2-aminoadipate/5-phospho-L-glutamate reductase: A176_001775.
D-Fructose 6-phosphate <=> D-Fructose 1,6-bisphosphate. ATP + D-Fructose 6-phosphate <=> ADP + D-Fructose 1,6-bisphosphate (R00756, EC 2.7.1.11). Catalysed by 6-phosphofructokinase 2: A176_004671; ATP-dependent phosphofructokinase / diphosphate-dependent phosphofructokinase: A176_000530, A176_002891.
D-Fructose 1,6-bisphosphate <=> D-Glyceraldehyde 3-phosphate. D-Fructose 1,6-bisphosphate <=> Glycerone phosphate + D-Glyceraldehyde 3-phosphate (R01068, EC 4.1.2.13). Catalysed by fructose-bisphosphate aldolase, class I: A176_003191.
Prephenate => Phenylpyruvate. Prephenate <=> Phenylpyruvate + H2O + CO2 (R01373, EC 4.2.1.51). Catalysed by prephenate dehydratase: A176_003767; chorismate mutase / prephenate dehydratase: A176_003766.
Phenylpyruvate => L-Phenylalanine. L-Phenylalanine + 2-Oxoglutarate <=> Phenylpyruvate + L-Glutamate (R00694, EC 2.6.1.1, 2.6.1.9). Catalysed by aspartate aminotransferase: A176_003560, A176_006496; histidinol-phosphate aminotransferase: A176_002672, A176_002870.
L-Arogenate => L-Phenylalanine. L-Arogenate <=> L-Phenylalanine + H2O + CO2 (R00691, EC 4.2.1.51). Catalysed by prephenate dehydratase: A176_003767; chorismate mutase / prephenate dehydratase: A176_003766.
D-Ribose 5-phosphate => 5-Phospho-alpha-D-ribose 1-diphosphate. ATP + D-Ribose 5-phosphate <=> AMP + 5-Phospho-alpha-D-ribose 1-diphosphate (R01049, EC 2.7.6.1). Catalysed by ribose-phosphate pyrophosphokinase: A176_001811, A176_007377.
Pyruvate => Oxaloacetate. ATP + Pyruvate + HCO3- <=> ADP + Orthophosphate + Oxaloacetate (R00344, EC 6.4.1.1). Catalysed by pyruvate carboxylase: A176_003032.
L-Aspartate <=> Oxaloacetate. L-Aspartate + 2-Oxoglutarate <=> Oxaloacetate + L-Glutamate (R00355, EC 2.6.1.1). Catalysed by aspartate aminotransferase: A176_003560, A176_006496.
L-Aspartate => L-Asparagine. ATP + L-Aspartate + L-Glutamine + H2O <=> AMP + Diphosphate + L-Asparagine + L-Glutamate (R00578, EC 6.3.5.4). Catalysed by asparagine synthase (glutamine-hydrolysing): A176_006694.
L-Glutamate => L-Glutamine. ATP + L-Glutamate + Ammonia <=> ADP + Orthophosphate + L-Glutamine (R00253, EC 6.3.1.2). Catalysed by glutamine synthetase: A176_001288, A176_006068.
L-Glutamine => L-Glutamate. 2 L-Glutamate + NADP+ <=> L-Glutamine + 2-Oxoglutarate + NADPH + H+ (R00114, EC 1.4.1.13). Catalysed by glutamate synthase (NADPH) large chain: A176_002991; glutamate synthase (NADPH) small chain: A176_002990.
L-Threonine <=> Glycine. L-Threonine <=> Glycine + Acetaldehyde (R00751, EC 4.1.2.48). Catalysed by threonine aldolase: A176_005549.
Glycine <=> L-Serine. 5,10-Methylenetetrahydrofolate + Glycine + H2O <=> Tetrahydrofolate + L-Serine (R00945, EC 2.1.2.1). Catalysed by glycine hydroxymethyltransferase: A176_002126.
L-Serine => Pyruvate. L-Serine <=> Pyruvate + Ammonia (R00220, EC 4.3.1.17, 4.3.1.19). Catalysed by L-serine dehydratase: A176_000718; threonine dehydratase: A176_001029; L-serine/L-threonine ammonia-lyase: A176_000728.
2-Oxoglutarate <=> L-Glutamate. L-Alanine + 2-Oxoglutarate <=> Pyruvate + L-Glutamate (R00258, EC 2.6.1.2). Catalysed by alanine-synthesizing transaminase: A176_005731.
O-Phospho-L-serine => L-Cysteine. O-Phospho-L-serine + Hydrogen sulfide <=> L-Cysteine + Orthophosphate (R07274, EC 2.5.1.47). Catalysed by cysteine synthase: A176_002734, A176_005409, A176_005981.
L-Phenylalanine => L-Tyrosine. Tetrahydrobiopterin + L-Phenylalanine + Oxygen <=> Dihydrobiopterin + L-Tyrosine + H2O (R01795, EC 1.14.16.1). Catalysed by phenylalanine-4-hydroxylase: A176_001749.
O-Acetyl-L-serine => S-Sulfo-L-cysteine. O-Acetyl-L-serine + Thiosulfate <=> S-Sulfo-L-cysteine + Acetate (R03132, EC 2.5.1.144). Catalysed by S-sulfo-L-cysteine synthase (O-acetyl-L-serine-dependent): A176_004255.
L-Histidinol => L-Histidine. L-Histidinol + 2 NAD+ + H2O <=> L-Histidine + 2 NADH + 2 H+ (R01158, EC 1.1.1.23). Catalysed by histidinol dehydrogenase: A176_002671.
L-Leucine <=> 4-Methyl-2-oxopentanoate. L-Leucine + 2-Oxoglutarate <=> 4-Methyl-2-oxopentanoate + L-Glutamate (R01090, EC 2.6.1.42). Catalysed by branched-chain amino acid aminotransferase: A176_004023.

Modules complete in this genome
Serine biosynthesis, glycerate-3P => serine (M00020)
Cysteine biosynthesis, serine => cysteine (M00021)
Tryptophan biosynthesis, chorismate => tryptophan (M00023)
Histidine biosynthesis, PRPP => histidine (M00026)
Cysteine biosynthesis, homocysteine + serine => cysteine (M00338)
Citrate cycle, first carbon oxidation, oxaloacetate => 2-oxoglutarate (M00010)
Glycolysis, core module involving three-carbon compounds (M00002)
PRPP biosynthesis, ribose-5P => PRPP (M00005)
Pentose phosphate pathway, non-oxidative phase, fructose-6P => ribose-5P (M00007)
Lysine biosynthesis, succinyl-DAP pathway, aspartate => lysine (M00016)
Methionine biosynthesis, aspartate => homoserine => methionine (M00017)
Threonine biosynthesis, aspartate => homoserine => threonine (M00018)
